Bile acid synthesis in an organism or community that the file does not name
Subsystem of Skeletal Muscle ['T1(81384)'] (ACabbia/tissueModels-distance), a genome-scale metabolic model of an organism or community that the file does not name. It holds 29 reactions and 25 genes.
The model file names no subsystems; reactions are grouped by the subsystem or pathway that their identifiers have in BiGG, VMH, KEGG or MetaCyc, so a group may be only a fragment of its pathway.

1. Xanthosine-5-phosphate:ammonia ligase (AMP-forming) Purine metabolism EC:6.3.4.1 (r0301)
   ATP(4-) + ammonium + 5'-xanthylate(2-) → AMP(2-) + GMP(2-) + 2 H+ + diphosphate(3-)  (cytoplasm)
   Genes: HGNC:4378

2. Choloyl-CoA:glycine N-choloyltransferase Bile acid biosynthesis / Taurine and hypotaurine metabolism EC:2.3.1.65 (r0629)
   choloyl-CoA(4-) + glycine ⇌ coenzyme A(4-) + glycocholate  (cytoplasm)
   Genes: HGNC:932

3. glycine N-choloyltransferase EC:2.3.1.65 (r0797)
   chenodeoxycholoyl-CoA + glycine ⇌ coenzyme A(4-) + glycochenodeoxycholate  (cytoplasm)
   Genes: HGNC:932

4. RE2649 (RE2649C)
   H2O + propionyl-CoA(4-) ⇌ coenzyme A(4-) + H+ + propionate  (cytoplasm)
   Genes: HGNC:33128 or HGNC:33159 or HGNC:932

5. acyl-Coenzyme A dehydrogenase family, member 9  Bile acid biosynthesis EC:1.3.3.6 (r0706)
   (25R)-3alpha,7alpha,12alpha-trihydroxy-5beta-cholestan-26-oyl-CoA(4-) + dioxygen → 3alpha,7alpha,12alpha-trihydroxy-5beta-cholest-24-en-26-oyl-CoA + hydrogen peroxide  (peroxisome)
   Genes: HGNC:121 or HGNC:119

6. (24R,25R)-3alpha,7alpha,12alpha,24-tetrahydroxy-5beta-cholestanoyl- CoA hydro-lyase Bile acid biosynthesis EC:4.2.1.107 (r0744)
   3alpha,7alpha,12alpha-trihydroxy-5beta-cholest-24-en-26-oyl-CoA + H2O → 3alpha,7alpha,12alpha,24-tetrahydroxy-5beta-cholestan-26-oyl-CoA  (peroxisome)
   Genes: HGNC:5213

7. hydroxysteroid (17-beta) dehydrogenase 4  Bile acid biosynthesis EC:1.1.1.35 (r0743)
   3alpha,7alpha,12alpha,24-tetrahydroxy-5beta-cholestan-26-oyl-CoA + NAD(1-) → 3alpha,7alpha,12alpha-trihydroxy-24-oxo-5beta-cholestan-26-oyl-CoA(4-) + H+ + NADH(2-)  (peroxisome)
   Genes: HGNC:5213

8. Propanoyl-CoA:acetyl-CoA C-acyltransferase Bile acid biosynthesis EC:2.3.1.16 (r0698)
   chenodeoxycholoyl-CoA + 2 H+ + 2 NADH(2-) + propionyl-CoA(4-) → coenzyme A(4-) + 3alpha,7alpha-dihydroxy-5beta-cholestan-26-oyl-CoA + H2O + 2 NAD(1-)  (peroxisome)
   Genes: HGNC:82

9. RE1834 (RE1834M)
   choloyl-CoA(4-) + H2O ⇌ Cholate c + coenzyme A(4-) + H+  (mitochondrion)
   Genes: HGNC:18431 or HGNC:24157

10. RE1835 (RE1835M), EC 3.1.2.27
   chenodeoxycholoyl-CoA + H2O ⇌ chenodeoxycholate + coenzyme A(4-) + H+  (mitochondrion)
   Genes: HGNC:18431 or HGNC:24157

11. RE2649 (RE2649M)
   H2O + propionyl-CoA(4-) → coenzyme A(4-) + H+ + propionate  (mitochondrion)
   Genes: HGNC:18431 or HGNC:24157

12. RE2814 (RE2814R)
   NAD(1-) + 26-hydroxycholesterol ⇌ H+ + NADH(2-) + 7alpha-hydroxycholest-4-en-3-one  (endoplasmic reticulum)

13. 3alpha,7alpha-Dihydroxy-5beta-cholestan-26-al:NAD+ oxidoreductase Bile acid biosynthesis EC:1.2.1.3 (r0688)
   H2O + NAD(1-) + 3alpha,7alpha-dihydroxy-5beta-cholestan-26-al ⇌ 3alpha,7alpha-dihydroxy-5beta-cholestan-26-oic acid + 2 H+ + NADH(2-)  (cytoplasm)
   Genes: HGNC:403 or HGNC:407 or HGNC:412 or HGNC:877

14. alcohol dehydrogenase Bile acid biosynthesis EC:1.1.1.1 (r0739)
   NAD(1-) + 5beta-cholestane-3alpha,7alpha,26-triol ⇌ H+ + NADH(2-) + 3alpha,7alpha-dihydroxy-5beta-cholestan-26-al  (cytoplasm)
   Genes: (HGNC:249 and HGNC:250 and HGNC:251) or HGNC:252 or HGNC:253 or HGNC:255 or HGNC:256

15. RE2625 (RE2625C)
   NAD(1-) + 5beta-cholestane-3alpha,7alpha,12alpha,26-tetrol ⇌ H+ + NADH(2-) + 3alpha,7alpha,12alpha-trihydroxy-5beta-cholestan-26-al  (cytoplasm)

16. RE3346 (RE3346C)
   2 H+ + NADH(2-) + 3alpha,7alpha,12alpha-trihydroxy-5beta-cholestan-26-oic acid ⇌ H2O + NAD(1-) + 3alpha,7alpha,12alpha-trihydroxy-5beta-cholestan-26-al  (cytoplasm)
   Genes: HGNC:405 or HGNC:412

17. RE2626 (RE2626C)
   H2O + NADP(3-) + 3alpha,7alpha,12alpha-trihydroxy-5beta-cholestan-26-al ⇌ 2 H+ + NADPH(4-) + 3alpha,7alpha,12alpha-trihydroxy-5beta-cholestan-26-oic acid  (cytoplasm)

18. 5beta-Cholestane-3alpha,7alpha,12alpha-triol,NADPH:oxygen oxidoreductase (26-hydroxylating) Bile acid biosynthesis EC:1.14.13.15 (r0741)
   H+ + NADPH(4-) + dioxygen + 5beta-cholestane-3alpha,7alpha,12alpha-triol ⇌ H2O + NADP(3-) + 5beta-cholestane-3alpha,7alpha,12alpha,26-tetrol  (cytoplasm)

19. 3alpha,7alpha,12alpha-Trihydroxy-5beta-cholestane:NADP+ oxidoreductase (B-specific); 3alpha,7alpha,12alpha-Trihydroxy-5beta-cholestane:NADP+ oxidoreductase Bile acid biosynthesis EC:1.1.1.50 (r0750)
   NADP(3-) + 5beta-cholestane-3alpha,7alpha,12alpha-triol ⇌ H+ + NADPH(4-) + 7alpha,12alpha-dihydroxy-5beta-cholestan-3-one  (cytoplasm)
   Genes: HGNC:387

20. RE1804 (RE1804M)
   NAD(1-) + 5beta-cholestane-3alpha,7alpha,26-triol ⇌ H+ + NADH(2-) + 3alpha,7alpha-dihydroxy-5beta-cholestan-26-al  (mitochondrion)
   Genes: HGNC:2605

21. RE2625 (RE2625M)
   NAD(1-) + 5beta-cholestane-3alpha,7alpha,12alpha,26-tetrol ⇌ H+ + NADH(2-) + 3alpha,7alpha,12alpha-trihydroxy-5beta-cholestan-26-al  (mitochondrion)
   Genes: HGNC:2605

22. RE2814 (RE2814M)
   NAD(1-) + 26-hydroxycholesterol ⇌ H+ + NADH(2-) + 7alpha-hydroxycholest-4-en-3-one  (mitochondrion)

23. RE3346 (RE3346M)
   2 H+ + NADH(2-) + 3alpha,7alpha,12alpha-trihydroxy-5beta-cholestan-26-oic acid → H2O + NAD(1-) + 3alpha,7alpha,12alpha-trihydroxy-5beta-cholestan-26-al  (mitochondrion)
   Genes: HGNC:404 or HGNC:407 or HGNC:877

24. RE2626 (RE2626M)
   H2O + NADP(3-) + 3alpha,7alpha,12alpha-trihydroxy-5beta-cholestan-26-al ⇌ 2 H+ + NADPH(4-) + 3alpha,7alpha,12alpha-trihydroxy-5beta-cholestan-26-oic acid  (mitochondrion)
   Genes: HGNC:2605

25. RE1807 (RE1807M)
   H2O + NADP(3-) + 3alpha,7alpha-dihydroxy-5beta-cholestan-26-al ⇌ 3alpha,7alpha-dihydroxy-5beta-cholestan-26-oic acid + 2 H+ + NADPH(4-)  (mitochondrion)
   Genes: HGNC:2605

26. RE1810 (RE1810M)
   2 H+ + 2 NADPH(4-) + 7alpha-hydroxycholest-4-en-3-one → 2 NADP(3-) + 5beta-cholestane-3alpha,7alpha-diol  (mitochondrion)

27. RE1827 (RE1827M)
   NADP(3-) + 26-hydroxycholesterol ⇌ 3beta-hydroxy-5-cholestenal + H+ + NADPH(4-)  (mitochondrion)
   Genes: HGNC:2605

28. RE1830 (RE1830M)
   3beta-hydroxy-5-cholestenal + H2O + NADP(3-) ⇌ 3beta-hydroxy-5-cholestene-27-oate + 2 H+ + NADPH(4-)  (mitochondrion)
   Genes: HGNC:2605

29. RE1829 (RE1829M)
   3beta,7alpha-dihydroxy-5-cholestenoate + NADP(3-) ⇌ 7alpha-hydroxy-3-oxo-4-cholestenoic acid anion + H+ + NADPH(4-)  (mitochondrion)
   Genes: HGNC:2605

Genes: HGNC:4378, HGNC:932, HGNC:403, HGNC:407, HGNC:412, HGNC:877, HGNC:82, HGNC:121, HGNC:119, HGNC:249, HGNC:250, HGNC:251, HGNC:252, HGNC:253, HGNC:255, HGNC:256, HGNC:5213, HGNC:387, HGNC:2605, HGNC:18431, HGNC:24157, HGNC:33128, HGNC:33159, HGNC:405, HGNC:404